One subsystem of AGORA2 Escherichia coli EC1856, a genome-scale metabolic model of Escherichia coli EC1856, version 2.01: 9 reactions and 11 genes.

- Fe2+ + Protoporphyrin → 2 H+ + Protoheme in the cytosol. Ferrochelatase, Cytosol, encoded by ECEC1856_RS22840.
- Farnesyl diphosphate + H2O + Protoheme → Heme O + Diphosphate in the cytosol. Heme O synthase (EC 2.5.1.-), encoded by ECEC1856_RS23075.
- L-Glutamate 1-semialdehyde ⇌ 5-Amino-4-oxopentanoate in the cytosol. glutamate-1-semialdehyde aminotransferase (EC 5.4.3.8), encoded by ECEC1856_RS24600.
- 2 5-Amino-4-oxopentanoate → 2 H2O + H+ + Porphobilinogen in the cytosol. Porphobilinogen Synthase (EC 4.2.1.24), encoded by ECEC1856_RS23370.
- H2O + 4 Porphobilinogen → Hydroxymethylbilane + 4 Ammonium in the cytosol. Hydroxymethylbilane Synthase (EC 2.5.1.61, 4.3.1.8), encoded by ECEC1856_RS03400.
- Hydroxymethylbilane → H2O + Uroporphyrinogen III in the cytosol. Uroporphyrinogen-Iii Synthase (EC 4.2.1.75), encoded by (ECEC1856_RS03405 or WP_000026069.1) or (WP_001275870.1 or ECEC1856_RS23545).
- 4 H+ + Uroporphyrinogen III → 4 CO2 + Coproporphyrinogen III in the cytosol. Uroporphyrinogen Decarboxylase (Uroporphyrinogen Iii) (EC 4.1.1.37), encoded by ECEC1856_RS02435.
- Coproporphyrinogen III + 2 H+ + O2 → 2 CO2 + 2 H2O + Protoporphyrinogen IX in the cytosol. Coproporphyrinogen Oxidase (O2 Required) (EC 1.3.3.3), encoded by ECEC1856_RS10230.
- UroporphyrinogenI + 4 H+ → 4 CO2 + Coproporphyrinogen I in the cytosol. uroporphyrinogen decarboxylase (uroporphyrinogen I) (EC 4.1.1.37), encoded by ECEC1856_RS02435.

Genes: ECEC1856_RS10230, ECEC1856_RS22840, ECEC1856_RS24600, ECEC1856_RS23075, ECEC1856_RS03400, ECEC1856_RS23370, ECEC1856_RS03405, WP_000026069.1, WP_001275870.1, ECEC1856_RS23545, ECEC1856_RS02435

Subsystem: Heme synthesis